2702.526 (emmamglass/bacterialvaginosis_interactions): One carbon pool by folate
Organism: Gardnerella vaginalis
14 reactions and 9 genes.
The model file names no subsystems; reactions are grouped by the subsystem or pathway that their identifiers have in BiGG, VMH, KEGG or MetaCyc, so a group may be only a fragment of its pathway.
Identifiers like lpil:LIP_0154 are KEGG genes, often of other species, which seem to stand in for this genome's matching genes.

1. 5-Formyltetrahydrofolate Cyclo-Ligase, EC 6.3.3.2
   5-Formyltetrahydrofolate + ATP -> ADP + Phosphate + 5-10-Methenyltetrahydrofolate  (cytosol)
   Genes: lpil:LIP_0154

2. Methenyltetrahydrofolate Cyclohydrolase, EC 3.5.4.9
   10-Formyltetrahydrofolate + H+ <-> 5-10-Methenyltetrahydrofolate + H2O  (cytosol)
   Genes: gva:HMPREF0424_0600

3. Methylenetetrahydrofolate Dehydrogenase (Nadp+), EC 1.5.1.5
   NADPH + 5-10-Methenyltetrahydrofolate <-> 5-10-Methylenetetrahydrofolate + NADP  (cytosol)
   Genes: gva:HMPREF0424_0600

4. 5-Methyltetrahydrofolate:Nad+ Oxidoreductase, EC 1.5.1.20
   NADH + H+ + 5-10-Methylenetetrahydrofolate <-> NAD + 5-Methyltetrahydrofolate  (cytosol)
   Genes: gva:HMPREF0424_0933

5. 5,10-methylenetetrahydrofolate reductase (FADH)-(NADP), EC 1.5.1.20
   NADPH + H+ + 5-10-Methylenetetrahydrofolate <-> NADP + 5-Methyltetrahydrofolate  (cytosol)
   Genes: gva:HMPREF0424_0933

6. N2-Formyl-N1-(5-phospho-D-ribosyl)glycinamide formyltransferase, EC 2.1.2.2
   2 H+ + Tetrahydrofolate + N-Formyl-GAR <-> H2O + 5-10-Methenyltetrahydrofolate + GAR  (cytosol)
   Genes: gva:HMPREF0424_1029

7. 10-Formyltetrahydrofolate:L-methionyl-tRNA N-formyltransferase, EC 2.1.2.9
   L-Methionyl-tRNA + 10-Formyltetrahydrofolate <-> Tetrahydrofolate + N-Formylmethionyl-tRNA + H+  (cytosol)
   Genes: thep:DYI95_004580 or gva:HMPREF0424_0899 or tmr:Tmar_0918

8. 5,6,7,8-Tetrahydrofolate:Nadp+ Oxidoreductase, EC 1.5.1.3
   Folate + 2 NADPH + 2 H+ <-> 2 NADP + Tetrahydrofolate  (cytosol)
   Genes: gva:HMPREF0424_0405

9. 5,6,7,8-tetrahydrofolate:NADP+ oxidoreductase, EC 1.5.1.3
   NADP + Tetrahydrofolate <-> NADPH + H+ + Dihydrofolate  (cytosol)
   Genes: gva:HMPREF0424_0405

10. Dihydrofolate:NAD+ oxidoreductase, EC 1.5.1.3
   Dihydrofolate + NAD <-> NADH + H+ + Folate  (cytosol)
   Genes: gva:HMPREF0424_0405

11. 5,6,7,8-Tetrahydrofolate:NAD+ oxidoreductase, EC 1.5.1.3
   2 NAD + Tetrahydrofolate <-> 2 NADH + 2 H+ + Folate  (cytosol)
   Genes: gva:HMPREF0424_0405

12. Dihydrofolate:NADP+ oxidoreductase, EC 1.5.1.3
   NADP + Dihydrofolate <-> NADPH + H+ + Folate  (cytosol)
   Genes: gva:HMPREF0424_0405

13. 5,6,7,8-Tetrahydrofolate:NAD+ oxidoreductase, EC 1.5.1.3
   NADH + H+ + Dihydrofolate <-> NAD + Tetrahydrofolate  (cytosol)
   Genes: gva:HMPREF0424_0405

14. Formate--Tetrahydrofolate Ligase, EC 6.3.4.3
   ATP + Formate + Tetrahydrofolate <-> ADP + Phosphate + 10-Formyltetrahydrofolate  (cytosol)
   Genes: gva:HMPREF0424_1261